Plant polysaccharide degradation in Enterococcus sp GMD4E
Subsystem of AGORA2 Enterococcus sp GMD4E, a genome-scale metabolic model of Enterococcus sp GMD4E, version 2.01. It holds 3 reactions and 1 gene.

1. a-galactosidase (melibiose), EC 3.2.1.22
   H2O + Melibiose → D-Galactose + D-glucose  (cytosol)
   Genes: GMD4E_RS0111765

2. a-galactosidase (stachyose), EC 3.2.1.22
   H2O + Stachyose ⇌ D-Galactose + Raffinose  (cytosol)
   Genes: GMD4E_RS0111765

3. Raffinose galactohydrolase, EC 3.2.1.22
   H2O + Raffinose → D-Galactose + Sucrose  (cytosol)
   Genes: GMD4E_RS0111765